29466.62 (emmamglass/Bacterial_Pathogens_GENRE_Database): Purine metabolism
Organism: Veillonella parvula
78 reactions and 98 genes.
The model file names no subsystems; reactions are grouped by the subsystem or pathway that their identifiers have in BiGG, VMH, KEGG or MetaCyc, so a group may be only a fragment of its pathway.
Gene identifiers with a prefix, such as lys:LBYS11_07040, appear to be sequence matches in KEGG and can belong to other species.

- AMP + H2O => Adenosine + Phosphate in the cytosol. 5'-Nucleotidase (EC 3.1.3.5), encoded by lys:LBYS11_07040 or bana:BARAN1_0251 or plw:D5F53_27860 or bpf:BpOF4_05935 or vpr:Vpar_1049.
- H2O + H+ + Adenosine <=> NH3 + Inosine in the cytosol. Adenosine aminohydrolase (EC 3.5.4.4), no gene assigned.
- IMP + H2O <=> Inosine + Phosphate in the cytosol. 5'-AMP nucleotidase (EC 3.1.3.5, 3.1.3.99), encoded by lys:LBYS11_07040 or bana:BARAN1_0251 or plw:D5F53_27860 or bpf:BpOF4_05935 or vpr:Vpar_1049.
- dAMP + H2O => Deoxyadenosine + Phosphate in the cytosol. 2'-Deoxyadenosine 5'-monophosphate phosphohydrolase (EC 3.1.3.5), encoded by lys:LBYS11_07040 or bana:BARAN1_0251 or vpr:Vpar_0282 or plw:D5F53_27860 or bpf:BpOF4_05935 or vpr:Vpar_1049.
- PPi => dATP in the cytosol. Deoxyadenosine 5'-Triphosphate:Dna Deoxynucleotidyltransferase (Dna-Directed) (EC 2.7.7.7), encoded by vpr:Vpar_0406 or bwe:BcerKBAB4_0018 or vpr:Vpar_0959 or vpr:Vpar_0002 or rgn:RGna_12450 or vpr:Vpar_0612 or vpr:Vpar_0778 or amyy:YIM_00785 or vpr:Vpar_1636 or sob:CSE16_06440 or vpr:Vpar_0958 or kbs:EPA93_43445 or vpr:Vpar_1406 or tex:Teth514_1650 or mesp:C1M53_11155.
- Phosphoenolpyruvate + H+ + dADP <=> Pyruvate + dATP in the cytosol. dATP:pyruvate 2-O-phosphotransferase (EC 2.7.1.40), encoded by vpr:Vpar_1405.
- GDP + Phosphoenolpyruvate + H+ <=> Pyruvate + GTP in the cytosol. GTP:pyruvate 2-O-phosphotransferase (EC 2.7.1.40), encoded by vpr:Vpar_1405.
- Phosphoenolpyruvate + H+ + dGDP <=> Pyruvate + dGTP in the cytosol. dATP:pyruvate O2-phosphotransferase (EC 2.7.1.40), encoded by vpr:Vpar_1405.
- H2O + dGTP => PPi + 2 H+ + dGMP in the cytosol. 2'-Deoxyguanosine 5'-triphosphate diphosphohydrolase (EC 3.6.1.-, 3.6.1.19), encoded by vpr:Vpar_0436 or gct:GC56T3_0826.
- dGMP + H2O => Deoxyguanosine + Phosphate in the cytosol. 2'-Deoxyguanosine 5'-monophosphate phosphohydrolase (EC 3.1.3.5), encoded by lys:LBYS11_07040 or bana:BARAN1_0251 or vpr:Vpar_0282 or plw:D5F53_27860 or bpf:BpOF4_05935 or vpr:Vpar_1049.
- H2O + dGTP <=> Deoxyguanosine + H+ + Triphosphate in the cytosol. dGTP triphosphohydrolase (EC 3.1.5.1), encoded by vpr:Vpar_1058.
- ATP + H+ + dGMP <=> ADP + dGDP in the cytosol. Dgmp Phosphotransferase (EC 2.7.4.12, 2.7.4.8), encoded by vpr:Vpar_0841.
- GDP + trdrd <=> dGDP + H2O + trdox in the cytosol. 2'-Deoxyguanosine 5'-diphosphate:oxidized-thioredoxin (EC 1.17.4.1), encoded by vpr:Vpar_1606 or vpr:Vpar_1607 or roc:HF520_04790.
- ATP + dGDP <=> ADP + dGTP in the cytosol. Dgdp Phosphotransferase (EC 2.7.4.6), encoded by vpr:Vpar_0902.
- ADP + trdrd <=> dADP + H2O + trdox in the cytosol. 2'-Deoxyadenosine 5'-diphosphate:oxidized-thioredoxin (EC 1.17.4.1), encoded by vpr:Vpar_1606 or vpr:Vpar_1607 or roc:HF520_04790.
- ATP + dADP <=> ADP + dATP in the cytosol. Dadp Phosphotransferase (EC 2.7.4.6), encoded by vpr:Vpar_0902.
- ATP + H+ + dAMP <=> ADP + dADP in the cytosol. Atp:Damp Phosphotransferase (EC 2.7.4.11, 2.7.4.3), encoded by vpr:Vpar_1473.
- PPi => dGTP in the cytosol. Deoxyguanosine 5'-Triphosphate:Dna Deoxynucleotidyltransferase (Dna-Directed) (EC 2.7.7.7), encoded by vpr:Vpar_0406 or bwe:BcerKBAB4_0018 or vpr:Vpar_0959 or vpr:Vpar_0002 or rgn:RGna_12450 or vpr:Vpar_0612 or vpr:Vpar_0778 or amyy:YIM_00785 or vpr:Vpar_1636 or sob:CSE16_06440 or vpr:Vpar_0958 or kbs:EPA93_43445 or vpr:Vpar_1406 or tex:Teth514_1650 or mesp:C1M53_11155.
- PPi => ATP in the cytosol. AMP polynucleotidylexotransferase (EC 2.7.7.19, 2.7.7.48, 2.7.7.6), encoded by vpr:Vpar_1502 or vpr:Vpar_0842 or vpr:Vpar_1467 or coo:CCU_27490 or vpr:Vpar_1503.
- PPi => GTP in the cytosol. Gtp:Rna Guanylyltransferase (Dna-Directed) (EC 2.7.7.48, 2.7.7.6), encoded by vpr:Vpar_1502 or vpr:Vpar_0842 or vpr:Vpar_1467 or coo:CCU_27490 or vpr:Vpar_1503.
- H2O + L-Glutamine + PRPP => 5-Phosphoribosylamine + PPi + L-Glutamate + H+ in the cytosol. Glutamine Ribosylpyrophosphate 5-Phosphate Amidotransferase (EC 2.4.2.14), encoded by vpr:Vpar_0368.
- ATP + Glycine + 5-Phosphoribosylamine => ADP + Phosphate + H+ + GAR in the cytosol. Phosphoribosylglycinamide Synthetase (EC 6.3.4.13), encoded by vpr:Vpar_0372.
- 10-Formyltetrahydrofolate + GAR <=> H+ + Tetrahydrofolate + N-Formyl-GAR in the cytosol. Phosphoribosylglycinamide Formyltransferase (EC 2.1.2.2), encoded by vpr:Vpar_0370.
- 10-Formyltetrahydrofolate + AICAR <=> FAICAR + Tetrahydrofolate in the cytosol. 10-Formyltetrahydrofolate:5'-phosphoribosyl-5-amino-4- (EC 2.1.2.3), encoded by vpr:Vpar_0371.
- FAICAR => H2O + IMP in the cytosol. IMP 1,2-hydrolase (decyclizing) (EC 2.1.2.3, 3.5.4.10), encoded by vpr:Vpar_0371.
- H2O + NAD + IMP <=> NADH + H+ + XMP in the cytosol. IMP dehydrogenase (EC 1.1.1.205), encoded by paen:P40081_30355 or pfu:PF0285 or bhl:Bache_0193 or vpr:Vpar_1054.
- XMP + H2O => Xanthosine + Phosphate in the cytosol. Xanthosine 5'-Phosphate Phosphohydrolase (EC 3.1.3.5), encoded by lys:LBYS11_07040 or bana:BARAN1_0251 or plw:D5F53_27860 or bpf:BpOF4_05935 or vpr:Vpar_1049.
- ATP + NH3 + XMP => PPi + AMP + 3 H+ + GMP in the cytosol. Gmp Synthetase (EC 6.3.4.1, 6.3.5.2), encoded by vpr:Vpar_0181.
- GMP + H2O <=> Guanosine + Phosphate in the cytosol. 5'-AMP nucleotidase (EC 3.1.3.5), encoded by lys:LBYS11_07040 or bana:BARAN1_0251 or plw:D5F53_27860 or bpf:BpOF4_05935 or vpr:Vpar_1049.
- NADPH + 2 H+ + GMP => NADP + NH3 + IMP in the cytosol. Inosine-5'-Phosphate:Nadp+ Oxidoreductase (Aminating) (EC 1.6.6.8, 1.7.1.7), encoded by vpr:Vpar_1301.
- GTP + L-Aspartate + IMP => Adenylosuccinate + Phosphate + GDP + 2 H+ in the cytosol. ADENYLOSUCCINATE-SYNTHASE-RXN (EC 6.3.4.4), encoded by vpr:Vpar_1749.
- Adenylosuccinate <=> AMP + Fumarate in the cytosol. 6-N-(1,2-dicarboxyethyl)AMP AMP-lyase (EC 4.3.2.2), encoded by vpr:Vpar_1753.
- SAICAR <=> Fumarate + AICAR in the cytosol. 6-N-(1,2-Dicarboxyethyl)Amp Amp-Lyase (EC 4.3.2.2), encoded by vpr:Vpar_1753.
- ATP + H+ + GMP <=> ADP + GDP in the cytosol. Guanylate Kinase (EC 2.7.4.8), encoded by vpr:Vpar_0841.
- H2O + ATP + L-Glutamine + XMP => PPi + AMP + L-Glutamate + 3 H+ + GMP in the cytosol. GMP synthase (EC 6.3.5.2), encoded by vpr:Vpar_0181.
- H2O + ATP + L-Glutamine + N-Formyl-GAR => 5'-Phosphoribosylformylglycinamidine + ADP + Phosphate + L-Glutamate + H+ in the cytosol. Phosphoribosylformylglycinamidine Synthase (EC 6.3.5.3), encoded by vpr:Vpar_0361.
- ATP + 5'-Phosphoribosylformylglycinamidine <=> ADP + Phosphate + H+ + AIR in the cytosol. Phosphoribosylformylglycinamidine Cyclo-Ligase (EC 6.3.3.1), encoded by bpro:PMF13cell1_05378 or vpr:Vpar_0369.
- Phosphate => GDP in the cytosol. Polyribonucleotide:Phosphate Guanylyltransferase (EC 2.7.7.8), encoded by aur:HMPREF9243_1573 or vpr:Vpar_0769.
- Phosphate => ADP in the cytosol. Polyribonucleotide:Phosphate Adenylyltransferase (EC 2.7.7.8), encoded by aur:HMPREF9243_1573 or vpr:Vpar_0769.
- APS + PPi => Sulfate + ATP in the cytosol. Sulfate Adenylyltransferase (EC 2.7.7.4), encoded by bbt:BBta_6984 or bgz:XH91_06245 or gao:A2G06_08380 or bob:GN304_01215 or rha:RHA1_ro01267 or gur:Gura_3828.
- ATP + APS <=> 3-phosphoadenylylsulfate + ADP + H+ in the cytosol. Adenylylsulfate Kinase (EC 2.7.1.25), encoded by bbt:BBta_6984 or bgz:XH91_06245 or bob:GN304_01215 or rha:RHA1_ro01267 or gur:Gura_3828.
- 5'-Phosphoribosyl-4-carboxy-5-aminoimidazole => 5-phosphoribosyl-5-carboxyaminoimidazole + H+ in the cytosol. 5-carboxyamino-1-(5-phospho-D-ribosyl)imidazole carboxymutase (EC 5.4.99.18), encoded by vpr:Vpar_0366 or smul:SMUL_2298.
- XTP + H2O => PPi + 2 H+ + XMP in the cytosol. XTP pyrophosphohydrolase (EC 3.6.1.-, 3.6.1.19, 3.6.1.66), encoded by vpr:Vpar_0436 or gct:GC56T3_0826.
- H2O + GTP => PPi + 2 H+ + GMP in the cytosol. GTP diphosphohydrolase (diphosphate-forming) (EC 3.6.1.19, 3.6.1.8), encoded by vpr:Vpar_0436 or hpr:PARA_03980 or gct:GC56T3_0826.
- Adenine + PRPP => PPi + AMP + H+ in the cytosol. ADENPRIBOSYLTRAN-RXN (EC 2.4.2.7, 2.4.2.8), encoded by vpr:Vpar_0503 or syf:Synpcc7942_2454 or tko:TK1489.
- Guanine + PRPP => PPi + H+ + GMP in the cytosol. Diphosphate 5-Phospho-Alpha-D-Ribosyltransferase (EC 2.4.2.22, 2.4.2.7, 2.4.2.8), encoded by vpr:Vpar_0503 or vpr:Vpar_0363 or syf:Synpcc7942_2454 or tko:TK1489.
- H2O + ATP => ADP + Phosphate + H+ in the cytosol. 3.6.4.9-RXN (EC 3.6.1.15, 3.6.1.3, 3.6.1.5), encoded by spoa:EQM13_05445 or tpaf:A3L08_08015 or aaxa:NCTC10138_00241 or hpr:PARA_03980 or bana:BARAN1_1257 or elim:B2M23_06105 or dgi:Desgi_2932 or gtl:EP073_03500 or vpr:Vpar_0572 or dvl:Dvul_0060.
- 5-Amino-4-imidazolecarboxyamide + PRPP => AICAR + PPi + H+ in the cytosol. 1-(5'-Phosphoribosyl)-5-Amino-4-Imidazolecarboxamide:Pyrophosphate Phosphoribosyltransferase (EC 2.4.2.7), encoded by syf:Synpcc7942_2454 or tko:TK1489.
- ATP => cAMP + PPi + H+ in the cytosol. Adenylate Cyclase, Nucleus (EC 4.6.1.1), encoded by bof:FQV39_14950 or aba:Acid345_2395 or lfs:HFV01_24045.
- H2O + cAMP => AMP + H+ in the cytosol. Adenosine 3',5'-Phosphate 5'-Nucleotidohydrolase, Nucleus (EC 3.1.4.17, 3.1.4.53), encoded by nev:NTE_01099 or ccoh:SAMEA4530647_0482.
- GTP => cGMP + PPi + H+ in the cytosol. Guanylate Cyclase, Nucleus (EC 4.6.1.1, 4.6.1.2), encoded by bof:FQV39_14950 or aba:Acid345_2395 or lfs:HFV01_24045.
- ATP + IDP <=> ADP + ITP in the cytosol. ATP:IDP phosphotransferase (EC 2.7.4.6), encoded by vpr:Vpar_0902.
- ITP + H2O => PPi + 2 H+ + IMP in the cytosol. Inosine 5'-triphosphate pyrophosphohydrolase (EC 3.6.1.-, 3.6.1.19, 3.6.1.8), encoded by vpr:Vpar_0436 or hpr:PARA_03980 or gct:GC56T3_0826.
- =>. ATP:ADP phosphatransferase, encoded by vpr:Vpar_0902. Closed in the default model.
- ATP + GDP <=> ADP + GTP in the cytosol. Gdp Phosphotransferase (EC 2.7.4.6), encoded by vpr:Vpar_0902.
- dIDP + ATP <=> dITP + ADP in the cytosol. Atp:Didp Phosphotransferase (EC 2.7.4.6), encoded by vpr:Vpar_0902.
- dITP + H2O => dIMP + PPi + 2 H+ in the cytosol. 2'-Deoxyinosine-5'-triphosphate pyrophosphohydrolase (EC 3.6.1.-, 3.6.1.19), encoded by vpr:Vpar_0436 or gct:GC56T3_0826.
- H2O + ATP => PPi + AMP + 2 H+ in the cytosol. ATP Pyrophosphatase (EC 3.6.1.8), encoded by hpr:PARA_03980.
- ATP + L-Aspartate + 5'-Phosphoribosyl-4-carboxy-5-aminoimidazole => SAICAR + ADP + Phosphate + 2 H+ in the cytosol. Phosphoribosylaminoimidazole-Succinocarboxamide Synthetase (EC 6.3.2.6), encoded by vpr:Vpar_0367.
- ADP + 2 H+ + Carbamoylphosphate => ATP + CO2 + NH3 in the cytosol. ATP:carbamate phosphotransferase (EC 2.7.2.2), encoded by vpr:Vpar_1269.
- ATP + AMP + H+ <=> 2 ADP in the cytosol. Adenylokinase (EC 2.7.4.3), encoded by vpr:Vpar_1473.
- 2',3'-Cyclic GMP + H2O <=> Gp + H+ in the cytosol. 2',3'-Cyclic GMP 3'-nucleotidohydrolase (EC 3.1.4.16), encoded by plw:D5F53_27860 or hli:HLI_15760.
- H2O + Gp => Phosphate + Guanosine in the cytosol. 3'-nucleotidase (GMP) (EC 3.1.3.6), encoded by plw:D5F53_27860 or hli:HLI_15760.
- 2',3'-Cyclic AMP + H2O <=> 3'-AMP + H+ in the cytosol. 2',3'-Cyclic AMP 3'-nucleotidohydrolase (EC 3.1.4.16), encoded by plw:D5F53_27860 or hli:HLI_15760.
- H2O + 3'-AMP => Phosphate + Adenosine in the cytosol. 3'-Adenosine monophosphate phosphohydrolase (EC 3.1.3.6), encoded by plw:D5F53_27860 or hli:HLI_15760.
- ADPribose + H2O => AMP + 2 H+ + ribose-5-phosphate in the cytosol. Adp-Ribose Pyrophosphatase (EC 3.6.1.-, 3.6.1.13, 3.6.1.21), encoded by vpr:Vpar_0772 or tos:Theos_0756.
- H2O + H+ + Adenine <=> NH3 + HYXN in the cytosol. Adenine aminohydrolase (EC 3.5.4.2), encoded by vpr:Vpar_0775 or acin:CBP34_04590.
- HYXN + H2O + NAD <=> NADH + H+ + XAN in the cytosol. Hypoxanthine:Nad+ Oxidoreductase (EC 1.17.1.4), encoded by bsu:BSU32500 or mta:Moth_1999 or bsu:BSU32510.
- XAN + H2O + NAD <=> NADH + H+ + Urate in the cytosol. Xanthine Dehydrogenase (EC 1.1.1.204, 1.17.1.4), encoded by bsu:BSU32500 or mta:Moth_1999 or bsu:BSU32510.
- Urate + NADH + O2 + H+ => 5-Hydroxyisourate + H2O + NAD in the cytosol. Urate,Nadh:Oxygen Oxidoreductase (5-Hydroxyisourate Forming) (EC 1.14.13.113), encoded by kgy:EHF36_08190.
- PRPP + XAN => PPi + H+ + XMP in the cytosol. Xmp:Pyrophosphate Phosphoribosyltransferase (EC 2.4.2.22, 2.4.2.8), encoded by vpr:Vpar_0503 or vpr:Vpar_0363.
- PRPP + HYXN => PPi + H+ + IMP in the cytosol. Hypoxanthine Phosphoribosyltransferase (EC 2.4.2.8), encoded by vpr:Vpar_0503.
- ATP + APS => AppppA + Sulfate + H+ in the cytosol. APS:ATP adenylyltransferase (EC 2.7.7.53), encoded by apb:SAR116_1362.
- ATP + ADP => Phosphate + H+ + AppppA in the cytosol. ADP:ATP adenylyltransferase (EC 2.7.7.53), encoded by apb:SAR116_1362.
- ATP + GTP <=> AMP + 2 H+ + Guanosine 5'-triphosphate,3'-diphosphate in the cytosol. Gtp Diphosphokinase (EC 2.7.6.5), encoded by vpr:Vpar_1212.
- Guanosine 5'-triphosphate,3'-diphosphate + H2O => Guanosine 3',5'-bis(diphosphate) + Phosphate + H+ in the cytosol. Guanosine-5'-Triphosphate,3'-Diphosphate Pyrophosphatase (EC 3.6.1.11, 3.6.1.40), encoded by tav:G4V39_10830 or vpr:Vpar_0501 or vpr:Vpar_0618 or vpr:Vpar_0619.
- H2O + Guanosine 3',5'-bis(diphosphate) => PPi + GDP in the cytosol. Guanosine-3',5'-bis(diphosphate) 3'-pyrophosphohydrolase (EC 3.1.7.2), encoded by vpr:Vpar_1212.
- H2O + H+ + Guanine => NH3 + XAN in the cytosol. Guanine Deaminase (EC 3.5.4.3), encoded by vpr:Vpar_0512.

Genes: lys:LBYS11_07040, bana:BARAN1_0251, plw:D5F53_27860, bpf:BpOF4_05935, vpr:Vpar_1049, vpr:Vpar_0282, vpr:Vpar_0406, bwe:BcerKBAB4_0018, vpr:Vpar_0959, vpr:Vpar_0002, rgn:RGna_12450, vpr:Vpar_0612, vpr:Vpar_0778, amyy:YIM_00785, vpr:Vpar_1636, sob:CSE16_06440, vpr:Vpar_0958, kbs:EPA93_43445, vpr:Vpar_1406, tex:Teth514_1650, mesp:C1M53_11155, paen:P40081_30355, pfu:PF0285, bhl:Bache_0193, vpr:Vpar_1054, vpr:Vpar_1502, vpr:Vpar_0842, vpr:Vpar_1467, coo:CCU_27490, vpr:Vpar_1503, vpr:Vpar_0368, kgy:EHF36_08190, aur:HMPREF9243_1573, vpr:Vpar_0769, bbt:BBta_6984, bgz:XH91_06245, gao:A2G06_08380, bob:GN304_01215, rha:RHA1_ro01267, gur:Gura_3828, tav:G4V39_10830, vpr:Vpar_0501, vpr:Vpar_0618, vpr:Vpar_0619, bsu:BSU32500, mta:Moth_1999, bsu:BSU32510, vpr:Vpar_0366, smul:SMUL_2298, vpr:Vpar_0436, gct:GC56T3_0826, hpr:PARA_03980, vpr:Vpar_0503, syf:Synpcc7942_2454, tko:TK1489, vpr:Vpar_0363, vpr:Vpar_1606, vpr:Vpar_1607, roc:HF520_04790, spoa:EQM13_05445, tpaf:A3L08_08015, aaxa:NCTC10138_00241, bana:BARAN1_1257, elim:B2M23_06105, dgi:Desgi_2932, gtl:EP073_03500, vpr:Vpar_0572, dvl:Dvul_0060, vpr:Vpar_0371, bof:FQV39_14950, aba:Acid345_2395, lfs:HFV01_24045, vpr:Vpar_1301, vpr:Vpar_1405, vpr:Vpar_0902, vpr:Vpar_1749, vpr:Vpar_0367, vpr:Vpar_1058, vpr:Vpar_1269, vpr:Vpar_1473, hli:HLI_15760, vpr:Vpar_0370, vpr:Vpar_0772, tos:Theos_0756, nev:NTE_01099, ccoh:SAMEA4530647_0482, vpr:Vpar_0775, acin:CBP34_04590, vpr:Vpar_1753, apb:SAR116_1362, vpr:Vpar_0841, vpr:Vpar_1212, vpr:Vpar_0512, vpr:Vpar_0361, vpr:Vpar_0372, bpro:PMF13cell1_05378, vpr:Vpar_0369, vpr:Vpar_0181